One subsystem of AGORA2 Streptococcus agalactiae CCUG 24810, a genome-scale metabolic model of Streptococcus agalactiae CCUG 24810, version 2.01: 23 reactions and 38 genes.

1. aldehyde dehydrogenase (aminoacetaldehyde, nad[c]), EC 1.2.1.3
   Aminoacetaldehyde + H2O + NAD+ <-> Glycine + 2 H+ + NADH  (cytosol)
   Genes: WP_000323650.1

2. acetate kinase, EC 2.7.2.1
   Acetate + ATP <-> Acetyl phosphate + ADP  (cytosol)
   Genes: WP_000047534.1 or SAG0052_RS121045

3. phosphotransacetylase, EC 2.3.1.8
   Acetyl-CoA + phosphate <-> Acetyl phosphate + CoA  (cytosol)
   Genes: WP_032457461.1 or SAG0052_RS121625

4. acetoin dehydrogenase, EC 1.1.1.5
   (R)-Acetoin + NAD+ -> Diacetyl + H+ + NADH  (cytosol)
   Genes: SAG0052_RS115480

5. (R)-Acetoin racemase
   (R)-Acetoin <-> (S)-Acetoin  (cytosol)
   Genes: rpe [WP_000106173.1] or SAG0052_RS111995

6. alcohol dehydrogenase (glycerol), EC 1.1.1.1
   D-Glyceraldehyde + H+ + NADH <-> Glycerol + NAD+  (cytosol)
   Genes: SAG0052_RS114340 or SAG0052_RS114335 or SAG0052_RS111580 or QOR44_RS07990 [WP_001200719.1]

7. S lactate acetaldehyde lyase formate forming
   L-lactate -> Acetaldehyde + Formate  (cytosol)
   Genes: SAG0052_RS121500

8. acetaldehyde dehydrogenase (acetylating), EC 1.2.1.10
   Acetaldehyde + CoA + NAD+ <-> Acetyl-CoA + H+ + NADH  (cytosol)
   Genes: SAG0052_RS114340

9. Acetyl-CoA:carbon-dioxide ligase (ADP-forming), EC 6.4.1.2
   Acetyl-CoA + Carboxybiotin-carboxyl-carrier protein -> Holocarboxylase (biotin covalent bound to Lys residue of apoC) + Malonyl-CoA  (cytosol)
   Genes: SAG0052_RS120020 and SAG0052_RS120015

10. L-Lactate dehydrogenase, irreversible
   2 Ferricytochrome c + L-lactate -> 2 Ferrocytochrome C + 2 H+ + Pyruvate  (cytosol)
   Genes: SAG0052_RS113865 or SAG0052_RS117725 or WP_000197060.1 or QOR44_RS04470 [WP_000127487.1]

11. 2-aceto-2-hydroxybutanoate synthase, EC 2.2.1.6
   2-Oxobutanoate + H+ + Pyruvate -> (S)-2-Aceto-2-hydroxybutanoate + CO2  (cytosol)
   Genes: alsS [WP_000140344.1]

12. D-Lactate Dehydrogenase, EC 1.1.1.28
   D-lactate + NAD+ <-> H+ + NADH + Pyruvate  (cytosol)
   Genes: SAG0052_RS112720 or SAG0052_RS112720

13. pyruvate formate lyase, EC 2.3.1.54
   CoA + Pyruvate -> Acetyl-CoA + Formate  (cytosol)
   Genes: (SAG0052_RS111760 or SAG0052_RS119065) or (SAG0052_RS116640 or SAG0052_RS119035)

14. L-Lactate dehydrogenase (ubiquinone), EC 1.1.2.3
   L-lactate + Ubiquinone-8 -> Pyruvate + Ubiquinol-8  (cytosol)
   Genes: WP_000197060.1 or QOR44_RS04470 [WP_000127487.1] or SAG0052_RS117725 or SAG0052_RS113865

15. L-Lactate dehydrogenase (menaquinone), EC 1.1.2.3
   L-lactate + Menaquinone 8 -> Menaquinol 8 + Pyruvate  (cytosol)
   Genes: SAG0052_RS117725 or QOR44_RS04470 [WP_000127487.1] or WP_000197060.1 or SAG0052_RS113865

16. Malic Enzyme (NADP), EC 1.1.1.40
   L-malate + NADP+ -> CO2 + NADPH + Pyruvate  (cytosol)
   Genes: SAG0052_RS118230

17. phosphoenolpyruvate carboxylase, reversible, EC 4.1.1.31
   H+ + Oxaloacetate + phosphate <-> CO2 + H2O + Phosphoenolpyruvate  (cytosol)
   Genes: WP_000019267.1 or SAG0052_RS113035

18. Dihydroxyacetone phosphotransferase, EC 2.7.1.121
   glycerone + Phosphoenolpyruvate -> Dihydroxyacetone phosphate + Pyruvate  (cytosol)
   Genes: SAG0052_RS120365 or SAG0052_RS120365 or SAG0052_RS120370 or SAG0052_RS120375

19. Pyrophosphate:acetate phosphotransferase
   Acetate + Diphosphate -> Acetyl phosphate + phosphate  (cytosol)
   Genes: WP_000237848.1 or SAG0052_RS118610 or arcC [WP_001074357.1] or SAG0052_RS118815

20. D-Lactate dehydrogenase irreversible, EC 1.1.2.4, 1.1.2.5
   2 Ferricytochrome c + D-lactate -> 2 Ferrocytochrome C + 2 H+ + Pyruvate  (cytosol)
   Genes: SAG0052_RS112720

21. Hydroxyacylglutathione Hydrolase, EC 3.1.2.6
   H2O + (R)-S-lactoylglutathionate(1-) -> Reduced glutathione + H+ + D-lactate  (cytosol)
   Genes: SAG0052_RS115475

22. Lactoylglutathione Lyase, EC 4.4.1.5
   Reduced glutathione + methylglyoxal -> (R)-S-lactoylglutathionate(1-)  (cytosol)
   Genes: SAG0052_RS116265 or gloA [WP_001116199.1]

23. D-lactate dehydrogenase, EC 1.1.2.4
   D-lactate + Ubiquinone-8 -> Pyruvate + Ubiquinol-8  (cytosol)
   Genes: SAG0052_RS112720

Subsystem: Pyruvate metabolism